iCTH669 (maranasgroup/ctRBA): genome-scale metabolic model of an organism or community that the file does not name
File iCTH669_for_RBA.sbml in the GitHub repository maranasgroup/ctRBA.
This genome-scale model of Clostridium thermocellum is built upon the genome-scale model iCBI655 presented in:
Title: Development of a Genome-Scale Metabolic Model of Clostridium thermocellum and Its Applications for Integration of Multi-Omics Datasets and Computational Strain Design
Authors: Garcia, Sergio; Thompson, R. Adam; Giannone, Richard J.; Dash, Satyakam; Maranas, Costas D.; and Trinh, Cong T.
Journal: Fronteirs in Bioengineering and Biotechnology
This new model is named iCTH669, as indicated above.
KEGG genome identifier: T01933
KEGG genome name: Hungateiclostridium thermocellum DSM 1313 (Clostridium thermocellum DSM 1313)
NCBI genome accession: NC_017304

The model has 980 reactions, 883 metabolites and 690 genes. Metabolites by compartment: cytosol 799, extracellular space 84.
The model file names no subsystems; reactions are grouped by the subsystem or pathway that their identifiers have in BiGG, VMH, KEGG or MetaCyc, so a group may be only a fragment of its pathway.

Subsystems (reactions, genes):
- Reactions with no subsystem: 175, 124
- Cofactor and Prosthetic Group Biosynthesis: 76, 79
- Nucleotide Salvage Pathway: 67, 31
- Transport: 65, 95
- Cell Envelope Biosynthesis: 46, 34
- Alternate Carbon Metabolism: 29, 35
- Arginine and proline metabolism: 24, 27
- tRNA charging: 20, 21
- Pyrimidine metabolism: 18, 5
- Transport, extracellular: 18, 7
- Purine and Pyrimidine Biosynthesis: 17, 19
- Glycolysis / Gluconeogenesis: 16, 22
- Histidine metabolism: 14, 15
- Tyrosine, Tryptophan, and Phenylalanine Metabolism: 13, 18
- Valine, leucine, and isoleucine metabolism: 12, 12
- Cysteine Metabolism: 11, 14
- Thiamine metabolism: 11, 14
- Membrane Lipid Metabolism: 11, 7
- Methionine Metabolism: 10, 11
- Phenylalanine, tyrosine and tryptophan biosynthesis: 10, 12
- Biotin metabolism: 10, 6
- Purine metabolism: 8, 24
- Folate biosynthesis: 8, 4
- Threonine and Lysine Metabolism: 8, 11
- Folate Metabolism: 8, 8
- ATP-driven transport: 8, 9
- Fructose and mannose metabolism: 7, 8
- Valine, leucine and isoleucine biosynthesis: 7, 7
- Limonene and pinene degradation: 7, 8
- Pyruvate metabolism: 6, 6
- Amino sugar and nucleotide sugar metabolism: 6, 7
- Fatty acid biosynthesis: 6, 11
- Naphthalene degradation: 6, 4
- Citric Acid Cycle: 5, 7
- Alanine and Aspartate Metabolism: 5, 12
- Glycine, serine and threonine metabolism: 5, 8
- Pantothenate and CoA biosynthesis: 5, 5
- One carbon pool by folate: 5, 4
- Propanoate metabolism: 5, 13
- Pentose phosphate pathway: 5, 7
- Phenylalanine metabolism: 5, 5
- Nicotinate and nicotinamide metabolism: 5, 4
- Peptidoglycan biosynthesis: 5, 3
- Complex Alcohol Metabolism: 5, 3
- Glutamate metabolism: 4, 23
- NAD Metabolism: 4, 5
- Glycine and Serine Metabolism: 4, 5
- Aminosugar metabolism: 4, 9
- Glycerophospholipid metabolism: 4, 3
- Butanoate metabolism: 4, 7
- Amino Acid Metabolism: 4, 6
- Lysine biosynthesis: 4, 5
- Valine, leucine and isoleucine degradation: 4, 3
- Peptidoglycan Metabolism: 4, 7
- Biosynthesis of steroids: 4, 5
- Anaplerotic Reactions: 3, 2
- Central Metabolism: 3, 13
- Citrate cycle (TCA cycle): 3, 5
- Galactose metabolism: 3, 3
- Glycerolipid metabolism: 3, 3
- Cysteine and methionine metabolism: 3, 4
- Cofactor biosynthesis: Vitamin B6: 3, 3
- Terpenoid backbone biosynthesis: 3, 4
- Drug metabolism - other enzymes: 3, 3
- Transport of unknown mechanism: 3, 2
- Nucleotide Metabolism: 2, 2
- Nucleotides: 2, 3
- Pentose and glucuronate interconversions: 2, 2
- Energy Metabolism: 2, 2
- Tryptophan metabolism: 2, 1
- Porphyrin and chlorophyll metabolism: 2, 2
- Riboflavin metabolism: 2, 3
- Benzoate degradation: 2, 3
- Aminobenzoate degradation: 2, 5
- Vitamins and Cofactor Biosynthesis: 2, 1
- Tropane, piperidine and pyridine alkaloid biosynthesis: 2, 5
- Bisphenol degradation: 2, 4
- Cofactor biosynthesis: Thiamine (B1): 2, 5
- Lipopolysaccharide Biosynthesis / Recycling: 2, 2
- Methanogenesis: 2, 3
- Methane metabolism: 2, 2
- Starch and sucrose metabolism: 2, 3
- Glycolysis / Gluconeogenesis;Alanine and aspartate metabolism: 1, 3
- Aminosugars metabolism: 1, 1
- UREA CYCLE: 1, 3
- Nitrite metabolism: 1, 1
- Alanine, aspartate and glutamate metabolism: 1, 1
- Glyoxylate Metabolism: 1, 1
- superpathway of L-methionine biosynthesis (by sulfhydrylation): 1, 1
- Sulfur metabolism: 1, 1
- Cellulose Metabolism: 1, 1
- Methionine and cysteine metabolism: 1, 1
- N-Glycan biosynthesis: 1, 3
- Methylglyoxal Metabolism: 1, 1
- Zeatin biosynthesis: 1, 1
- Fatty acid activation: 1, 1
- Glycine, serine and threonine metabolism;Lysine biosynthesis: 1, 2
- Murein Biosynthesis: 1, 2
- Pyrimidine Biosynthesis: 1, 2
- Glyoxylate and dicarboxylate metabolism: 1, 1
- Urea cycle and metabolism of amino groups: 1, 1
- Oxidative Phosphorylation: 1, 2
- Cholesterol metabolism: 1, 1
- L-lysine biosynthesis I: 1, 1
- Urea cycle/amino group metabolism: 1, 1
- Carbohydrate Metabolism: 1, 1
- Cofactor and Prosthetic Group Biosynthesis, Pantothenate and CoA Biosynthesis: 1, 1
- Penicillin and cephalosporin biosynthesis: 1, 1
- Energy Production and Conversion: 1, 2
- Lysine degradation: 1, 1
- Sphingolipid metabolism: 1, 1
- Purine metabolism (De novo): 1, 1
- CoA Biosynthesis: 1, 1
- Tetrahydrobiopterin: 1, 1
- gallate degradation II: 1, 3
- lactose degradation II: 1, 1
- Tyrosine metabolism: 1, 1
- Cyanoamino acid metabolism: 1, 3
- Stilbene, coumarine and lignin biosynthesis: 1, 3
- Respiration: 1, 2
- Vitamin B12 metabolism: 1, 1
- Phenylpropanoid biosynthesis: 1, 1
- Caprolactam degradation: 1, 4
- thiazole biosynthesis II (aerobic bacteria): 1, 1
- molybdenum cofactor biosynthesis: 1, 1
- Fatty acid synthesis: 1, 2
- Geraniol degradation: 1, 1
- ribose phosphorylation: 1, 1
- Hydrogen production: 1, 8
- iron reduction and absorption: 1, 1
- Aromatic Compounds Degradation, Phenylacetyl CoA Catabolom: 1, 1
- Biosynthesis of unsaturated fatty acids: 1, 1
- Teichoic acid biosynthesis: 1, 1
- Biomass and maintenance functions: 1, 5
- sedoheptulose bisphosphate bypass: 1, 1
- Alternate Carbon and Nitrogen source, D Amino acids Metabolism: 1, 1
- Redox Metabolism: 1, 1
- Cofactor biosynthesis: Biotin biosynthesis: 1, 2
- Photosynthesis: 1, 1
- ROS Detoxification: 1, 1
- (aminomethyl)phosphonate degradation: 1, 1

Biomass reaction C. therm biomass objective function for cellulose grown cultures, protein content: 0.467783 L Alanyl tRNA c + 0.145908 L Arginyl tRNA c + 0.195193 Asn tRNAAsn c + 0.26154 L Aspartyl tRNAAsp c + 0.0594773 L Cysteinyl tRNACys c + 0.311982 L Glutamyl tRNA Glu c + 0.105122 Gln tRNAGln c + 0.60835 Glycyl tRNAGly c + 0.0546745 L Histidyl tRNAHis c + 0.392866 L Isoleucyl tRNAIle c + 0.400734 L Leucyl tRNA c + 0.374779 L Lysine tRNA Lys c + 0.100388 L Methionyl tRNA c + 0.151182 L Phenylalanyl tRNAPhe c + 0.182683 L Prolyl tRNAPro c + 0.358621 L Seryl tRNASer c + 0.26109 L Threonyl tRNAThr c + 0.0250222 L Tryptophanyl tRNATrp c + 0.136086 L Tyrosyl tRNATyr c + 0.375451 L Valyl tRNAVal c => biomass sub-pseudometabolite, protein component + 0.467783 tRNAAla_c + 0.145908 tRNAArg_c + 0.195193 tRNAAsn_c + 0.26154 tRNAAsp_c + 0.0594773 tRNACys_c + 0.311982 tRNA Glu c + 0.105122 tRNAGln_c + 0.60835 tRNAGly_c + 0.0546745 tRNAHis_c + 0.392866 tRNAIle_c + 0.400734 tRNALeu_c + 0.374779 tRNALys_c + 0.100388 tRNAMet_c + 0.151182 tRNAPhe_c + 0.182683 tRNAPro_c + 0.358621 tRNASer_c + 0.26109 tRNAThr_c + 0.0250222 tRNATrp_c + 0.136086 tRNATyr_c + 0.375451 tRNAVal_c

Biomass reaction C. therm biomass objective function for cellulose grown cultures, neucleic acid synthesis: 0.0269389 dATP_c + 0.0160814 dCTP_c + 0.0141142 dGTP_c + 0.0277426 TTP_c + 0.0422611 CTP_c + 0.0371285 GTP_c + 0.0658497 UTP_c + 0.23861 H2O_c + 0.299626 ATP_c => 0.26339 AMP_c + 0.502 H plus c + 0.502 PPi_c + biomass sub-pseudometabolite, neucleic acid component